akk_GCF_018847135.1 (Zhangjyfree/fast-mic-manuscript): long-chain fatty acid activation
Organism: an organism or community that the file does not name
33 reactions.

1. Butanoate:CoA ligase (AMP-forming) (rxn00873_c0), EC 6.2.1.2, 6.2.1.3
   ATP + CoA + Butyrate -> PPi + H+ + AMP + Butyryl-CoA  (cytosol)

2. Palmitate:CoA ligase (AMP-forming) (rxn00947_c0), EC 6.2.1.2, 6.2.1.3
   ATP + CoA + Palmitate -> PPi + H+ + AMP + Palmitoyl-CoA  (cytosol)

3. FACOAL140(ISO) (rxn05247_c0), EC 6.2.1.2, 6.2.1.3
   ATP + CoA + fa1 -> PPi + AMP + fa1coa  (cytosol)

4. FACOAL150(anteiso) (rxn05248_c0), EC 6.2.1.2, 6.2.1.3
   ATP + CoA + fa4 -> PPi + AMP + fa4coa  (cytosol)

5. FACOAL150(ISO) (rxn05249_c0), EC 6.2.1.2, 6.2.1.3
   ATP + CoA + fa3 -> PPi + AMP + fa3coa  (cytosol)

6. FACOAL160(ISO) (rxn05250_c0), EC 6.2.1.2, 6.2.1.3
   ATP + CoA + fa6 -> PPi + AMP + fa6coa  (cytosol)

7. FACOAL170(anteiso) (rxn05251_c0), EC 6.2.1.2, 6.2.1.3
   ATP + CoA + fa12 -> PPi + AMP + fa12coa  (cytosol)

8. FACOAL170(ISO) (rxn05252_c0), EC 6.2.1.2, 6.2.1.3
   ATP + CoA + fa11 -> PPi + AMP + fa11coa  (cytosol)

9. acyl-coenzyme A ligase (rxn05736_c0), EC 6.2.1.2, 6.2.1.3
   ATP + CoA + Myristic acid -> PPi + H+ + AMP + Myristoyl-CoA  (cytosol)

10. fatty-acid-CoA ligase (decanoate transport via vectoral Co-A coupling) (rxn08448_c0), EC 6.2.1.2, 6.2.1.3
   ATP [cytosol] + CoA [cytosol] + H+ [extracellular space] + Decanoate [extracellular space] -> PPi [cytosol] + 2 H+ [cytosol] + AMP [cytosol] + Decanoyl-CoA [cytosol]

11. fatty-acid-CoA ligase (dodecanoate transport via vectoral Co-A coupling) (rxn08449_c0), EC 6.2.1.2, 6.2.1.3
   ATP [cytosol] + CoA [cytosol] + H+ [extracellular space] + ddca [extracellular space] -> PPi [cytosol] + 2 H+ [cytosol] + AMP [cytosol] + Lauroyl-CoA [cytosol]

12. fatty-acid-CoA ligase (tetradecanoate transport via vectoral Co-A coupling) (rxn08450_c0), EC 6.2.1.2, 6.2.1.3
   ATP [cytosol] + CoA [cytosol] + H+ [extracellular space] + Myristic acid [extracellular space] -> PPi [cytosol] + 2 H+ [cytosol] + AMP [cytosol] + Myristoyl-CoA [cytosol]

13. fatty-acid-CoA ligase (tetradecenoate transport via vectoral Co-A coupling) (rxn08451_c0), EC 6.2.1.2, 6.2.1.3
   ATP [cytosol] + CoA [cytosol] + H+ [extracellular space] + tetradecenoate [extracellular space] -> PPi [cytosol] + H+ [cytosol] + AMP [cytosol] + Tetradecenoyl-CoA [cytosol]

14. fatty-acid-CoA ligase (hexadecanoate transport via vectoral Co-A coupling) (rxn08452_c0), EC 6.2.1.2, 6.2.1.3
   ATP [cytosol] + CoA [cytosol] + H+ [extracellular space] + Palmitate [extracellular space] -> PPi [cytosol] + 2 H+ [cytosol] + AMP [cytosol] + Palmitoyl-CoA [cytosol]

15. fatty-acid-CoA ligase (hexadecenoate transport via vectoral Co-A coupling) (rxn08453_c0), EC 6.2.1.2, 6.2.1.3
   ATP [cytosol] + CoA [cytosol] + H+ [extracellular space] + hexadecenoate [extracellular space] -> PPi [cytosol] + H+ [cytosol] + AMP [cytosol] + Hexadecenoyl-CoA [cytosol]

16. fatty-acid-CoA ligase (octadecanoate transport via vectoral Co-A coupling) (rxn08454_c0), EC 6.2.1.2, 6.2.1.3
   ATP [cytosol] + CoA [cytosol] + H+ [extracellular space] + ocdca [extracellular space] -> PPi [cytosol] + 2 H+ [cytosol] + AMP [cytosol] + strcoa [cytosol]

17. fatty-acid-CoA ligase (octadecenoate transport via vectoral Co-A coupling) (rxn08455_c0), EC 6.2.1.2, 6.2.1.3
   ATP [cytosol] + CoA [cytosol] + H+ [extracellular space] + octadecenoate [extracellular space] -> PPi [cytosol] + H+ [cytosol] + AMP [cytosol] + Octadecenoyl-CoA [cytosol]

18. fatty-acid-CoA ligase (hexanoate transport via vectoral Co-A coupling) (rxn08456_c0), EC 6.2.1.2, 6.2.1.3
   ATP [cytosol] + CoA [cytosol] + H+ [extracellular space] + Hexanoate [extracellular space] -> PPi [cytosol] + 2 H+ [cytosol] + AMP [cytosol] + Hexanoyl-CoA [cytosol]

19. fatty-acid-CoA ligase (octanoate transport via vectoral Co-A coupling) (rxn08457_c0), EC 6.2.1.2, 6.2.1.3
   ATP [cytosol] + CoA [cytosol] + H+ [extracellular space] + octanoate [extracellular space] -> PPi [cytosol] + 2 H+ [cytosol] + AMP [cytosol] + Octanoyl-CoA [cytosol]

20. octanoyl-CoA ligase (rxn09444_c0), EC 6.2.1.2, 6.2.1.3
   ATP + CoA + octanoate -> PPi + H+ + AMP + Octanoyl-CoA  (cytosol)

21. fatty-acid--CoA ligase (octadecynoate) (rxn09447_c0), EC 6.2.1.2, 6.2.1.3
   ATP + CoA + octadecynoate -> PPi + AMP + Octadecynoyl-CoA  (cytosol)

22. acyl-coenzyme A ligase (rxn09449_c0), EC 6.2.1.2, 6.2.1.3
   ATP + CoA + ocdca -> PPi + H+ + AMP + strcoa  (cytosol)

23. acyl-coenzyme A ligase (rxn09452_c0), EC 6.2.1.2, 6.2.1.3
   ATP + CoA + ddca -> PPi + H+ + AMP + Lauroyl-CoA  (cytosol)

24. fatty-acid--CoA ligase (decanoate), peroxisomal (rxn09453_c0), EC 6.2.1.2, 6.2.1.3
   ATP + CoA + Decanoate -> PPi + H+ + AMP + Decanoyl-CoA  (cytosol)

25. fatty-acid--CoA ligase (Iso-C16:1) (rxn10019_c0), EC 6.2.1.2, 6.2.1.3
   ATP + CoA + Fatty acid (Iso-C16:1) <-> PPi + H+ + AMP + Iso-C16:1 CoA  (cytosol)

26. fatty-acid--CoA ligase (anteiso-C17:1) (rxn10020_c0), EC 6.2.1.2, 6.2.1.3
   ATP + CoA + Fatty acid (Anteiso-C17:1) <-> PPi + H+ + AMP + Anteiso-C17:1 CoA  (cytosol)

27. fatty-acid--CoA ligase (Iso-C17:1) (rxn10021_c0), EC 6.2.1.2, 6.2.1.3
   ATP + CoA + Fatty acid (Iso-C17:1) <-> PPi + H+ + AMP + Iso-C17:1 CoA  (cytosol)

28. fatty-acid--CoA ligase (Iso-C14:0) (rxn10404_c0), EC 6.2.1.2, 6.2.1.3
   ATP + CoA + fa1 -> PPi + AMP + Iso-C14:0 CoA  (cytosol)

29. fatty-acid--CoA ligase (anteiso-C15:0) (rxn10405_c0), EC 6.2.1.2, 6.2.1.3
   ATP + CoA + fa4 -> PPi + AMP + Anteiso-C15:0 CoA  (cytosol)

30. fatty-acid--CoA ligase (Iso-C15:0) (rxn10406_c0), EC 6.2.1.2, 6.2.1.3
   ATP + CoA + fa3 -> PPi + AMP + Iso-C15:0 CoA  (cytosol)

31. fatty-acid--CoA ligase (Iso-C16:0) (rxn10407_c0), EC 6.2.1.2, 6.2.1.3
   ATP + CoA + fa6 -> PPi + AMP + Iso-C16:0 CoA  (cytosol)

32. fatty-acid--CoA ligase (Iso-C17:0) (rxn10409_c0), EC 6.2.1.2, 6.2.1.3
   ATP + CoA + fa11 -> PPi + AMP + Iso-C17:0 CoA  (cytosol)

33. acyl coa transferase (c18:1(c9)) (rxn12282_c0), EC 6.2.1.2, 6.2.1.3
   ATP + CoA + Oleate -> PPi + H+ + AMP + cis-octadec-9-enoyl-coa  (cytosol)